Thiamine metabolism in Herbaspirillum seropedicae (strain SmR1)
Subsystem of Path2Models BMID000000142011, a genome-scale metabolic model of Herbaspirillum seropedicae (strain SmR1). It holds 10 reactions and 17 genes.
The model assigns no subsystems; reactions are grouped by the KEGG pathway of their KEGG reaction, so a group may be only a fragment of its pathway. Arrows are two-way because the pipeline did not curate directions.

1. L-cysteine:[ThiI] sulfurtransferase, EC 2.8.1.7
   L-cysteine zwitterion + [Enzyme]-cysteine <=> L-alanine zwitterion + [Enzyme]-S-sulfanylcysteine  (intracellular)
   Genes: Hsero_2332 or Hsero_2829 or Hsero_2863 or Hsero_3144

2. ATP:4-amino-2-methyl-5-phosphomethylpyrimidine phosphotransferase, EC 2.7.4.7
   2-Methyl-4-amino-5-hydroxymethylpyrimidine diphosphate + ADP <=> ATP + 4-amino-2-methyl-5-phosphonatomethylpyrimidine(2-)  (intracellular)
   Genes: Hsero_0429 or Hsero_3843 or MetaCyc_GCTT_429_MONOMER or MetaCyc_GCTT_3843_MONOMER

3. ATP:4-amino-5-hydroxymethyl-2-methylpyrimidine 5-phosphotransferase, EC 2.7.1.49
   H(+) + ADP + 4-amino-2-methyl-5-phosphonatomethylpyrimidine(2-) <=> ATP + 4-amino-5-hydroxymethyl-2-methylpyrimidine  (intracellular)
   Genes: Hsero_0429 or Hsero_3843 or MetaCyc_GCTT_429_MONOMER

4. R03472
   4-amino-5-hydroxymethyl-2-methylpyrimidine <=> 5-amino-1-(5-phosphonato-D-ribosyl)imidazol-3-ium  (intracellular)
   Genes: Hsero_0427

5. 2-methyl-4-amino-5-hydroxymethylpyrimidine-diphosphate:4-methyl-5-(2-phosphoethyl)-thiazole 2-methyl-4-aminopyridine-5-methenyltransferase, EC 2.5.1.3
   H(+) + 2-Methyl-4-amino-5-hydroxymethylpyrimidine diphosphate + 4-methyl-5-(2-phosphonatooxyethyl)thiazole(2-) <=> diphosphate(3-) + thiamine(1+) monophosphate(2-)  (intracellular)
   Genes: Hsero_0430 or MetaCyc_GCTT_430_MONOMER

6. ATP:thiamin-phosphate phosphotransferase, EC 2.7.4.16
   ATP + thiamine(1+) monophosphate(2-) <=> ADP + Thiamine diphosphate  (intracellular)
   Genes: Hsero_3362 or MetaCyc_GCTT_3362_MONOMER

7. Thiamin diphosphate phosphohydrolase, EC 3.6.1.15
   H2O + Thiamine diphosphate <=> H(+) + thiamine(1+) monophosphate(2-) + phosphate  (intracellular)
   Genes: Hsero_3362

8. 1-Deoxy-D-xylulose-5-phosphate pyruvate-lyase (carboxylating), EC 2.2.1.7
   H(+) + pyruvate + D-glyceraldehyde 3-phosphate <=> CO(2) + 1-deoxy-D-xylulose 5-phosphate(2-)  (intracellular)
   Genes: Hsero_3831 or MetaCyc_GCTT_3119_MONOMER or MetaCyc_GCTT_3831_MONOMER

9. 2-(2-carboxy-4-methylthiazol-5-yl)ethyl phosphate isomerase, EC 5.3.99.10
   2-(2-carboxy-4-methylthiazol-5-yl)ethyl phosphate <=> (R,Z)- 2-(2-carboxy-4-methylthiazol-5(2H)-ylidene)ethyl phosphate  (intracellular)

10. ATP:4-methyl-5-(2-hydroxyethyl)-thiazole 2-phosphotransferase, EC 2.7.1.50
   H(+) + ADP + 4-methyl-5-(2-phosphonatooxyethyl)thiazole(2-) <=> ATP + 5-(2-hydroxyethyl)-4-methylthiazole  (intracellular)
   Genes: MetaCyc_GCTT_1006_MONOMER